One subsystem of SRR22360842_bin.8 (ParkinsonLab/Chicken_microbiome), a genome-scale metabolic model of an organism or community that the file does not name: 3 reactions and 1 gene.

1. L-Leucine:2-oxoglutarate aminotransferase, EC 2.6.1.42
   2-Oxoglutarate + L-Leucine <=> L-Glutamate + 4MOP  (cytosol)
   Genes: k141_37488_908_3

2. L-Valine:2-oxoglutarate aminotransferase, EC 2.6.1.42
   2-Oxoglutarate + L-Valine <=> L-Glutamate + 3-Methyl-2-oxobutanoate  (cytosol)
   Genes: k141_37488_908_3

3. L-Isoleucine:2-oxoglutarate aminotransferase, EC 2.6.1.42
   2-Oxoglutarate + L-Isoleucine <=> L-Glutamate + 3MOP  (cytosol)
   Genes: k141_37488_908_3

Subsystem: L-leucine degradation IV (Stickland reaction)